Reactions with no subsystem in Geobacillus sp. (strain WCH70) (part 5 of 5)
Subsystem of Path2Models BMID000000141099, a genome-scale metabolic model of Geobacillus sp. (strain WCH70). It holds 647 reactions and 480 genes.

531. MNXR61672_i, EC 3.2.1.1
   starch + H2O ⇌ glucose + beta-maltose  (intracellular)
   Genes: MetaCyc_GH2C_611_MONOMER or MetaCyc_GH2C_686_MONOMER or MetaCyc_GH2C_778_MONOMER or MetaCyc_GH2C_783_MONOMER or MetaCyc_GH2C_785_MONOMER

532. MNXR62565_i, EC 3.2.1.-
   starch + H2O ⇌ D-glucopyranose + linear maltodextrin + beta-maltose  (intracellular)
   Genes: MetaCyc_GH2C_611_MONOMER or MetaCyc_GH2C_686_MONOMER or MetaCyc_GH2C_778_MONOMER or MetaCyc_GH2C_783_MONOMER or MetaCyc_GH2C_785_MONOMER

533. MNXR63227_i, EC 3.2.1.68
   H2O + glycogen ⇌ linear maltodextrin  (intracellular)
   Genes: MetaCyc_GH2C_778_MONOMER

534. MNXR61837_i, EC 5.4.99.15
   linear maltodextrin ⇌ a maltooligosyl-trehalose  (intracellular)
   Genes: MetaCyc_GH2C_778_MONOMER

535. MNXR61690_i, EC 3.2.1.141
   alpha,alpha-trehalose + linear maltodextrin ⇌ a maltooligosyl-trehalose  (intracellular)
   Genes: MetaCyc_GH2C_611_MONOMER or MetaCyc_GH2C_686_MONOMER or MetaCyc_GH2C_778_MONOMER or MetaCyc_GH2C_783_MONOMER or MetaCyc_GH2C_785_MONOMER

536. 1,4-alpha-D-Glucan:orthophosphate alpha-D-glucosyltransferase, EC 2.4.1.1
   linear maltodextrin + phosphate ⇌ linear maltodextrin + alpha-D-glucose 1-phosphate(2-)  (intracellular)
   Genes: MetaCyc_GH2C_3101_MONOMER

537. MNXR61973_i, EC 2.4.1.1
   limit dextrin + alpha-D-glucose 1-phosphate(2-) ⇌ glycogen + phosphate  (intracellular)
   Genes: MetaCyc_GH2C_3101_MONOMER

538. MNXR37145_i, EC 2.4.1.1
   alpha-maltotetraose + alpha-D-glucose 1-phosphate(2-) ⇌ glycogen + phosphate  (intracellular)
   Genes: MetaCyc_GH2C_3101_MONOMER

539. MNXR37560_i, EC 2.4.1.1
   a linear malto-oligosaccharide + phosphate ⇌ a linear malto-oligosaccharide + alpha-D-glucose 1-phosphate(2-)  (intracellular)
   Genes: MetaCyc_GH2C_3101_MONOMER

540. MNXR39737_i, EC 2.4.1.1
   alpha-maltotriose + alpha-D-glucose 1-phosphate(2-) ⇌ alpha-maltotetraose + phosphate  (intracellular)
   Genes: MetaCyc_GH2C_3101_MONOMER

541. MNXR63884_i, EC 3.2.1.33
   H2O + limit dextrin ⇌ alpha-maltotetraose + a debranched limit dextrin  (intracellular)

542. MNXR37839_i, EC 2.4.1.1
   alpha-D-glucose 1-phosphate(2-) ⇌ a debranched limit dextrin + phosphate  (intracellular)
   Genes: MetaCyc_GH2C_3101_MONOMER

543. MNXR19762_i, EC 3.2.1.33
   beta-D-glucose + a debranched limit dextrin ⇌ a limit dextrin with short branches + H2O  (intracellular)

544. MNXR63669_i, EC 2.4.1.25
   limit dextrin ⇌ a limit dextrin with short branches  (intracellular)

545. MNXR39730_i, EC 2.4.1.25
   beta-D-glucose + alpha-maltotetraose ⇌ alpha-maltotriose + beta-maltose  (intracellular)

546. MNXR37629_i, EC 2.4.1.1
   a long-linear glucan + phosphate ⇌ a long-linear glucan + alpha-D-glucose 1-phosphate(2-)  (intracellular)
   Genes: MetaCyc_GH2C_3101_MONOMER

547. MNXR22480_i, EC 3.2.1.1
   H2O + a long-linear glucan ⇌ a short glucan  (intracellular)
   Genes: MetaCyc_GH2C_611_MONOMER or MetaCyc_GH2C_686_MONOMER or MetaCyc_GH2C_778_MONOMER or MetaCyc_GH2C_783_MONOMER or MetaCyc_GH2C_785_MONOMER

548. MNXR37313_i
   beta-D-glucose 1-phosphate(2-) ⇌ alpha-D-glucose 1-phosphate(2-)  (intracellular)

549. MNXR62020_i, EC 3.2.1.20
   H2O + alpha-D-glucose ⇌ alpha-D-glucose + alpha-D-glucose  (intracellular)
   Genes: MetaCyc_GH2C_789_MONOMER

550. MNXR14493_i, EC 3.2.1.107, 3.2.1.20, 3.2.1.22, 3.2.1.48, 3.2.1.84
   H2O + alpha-maltose ⇌ 2 alpha-D-glucose  (intracellular)
   Genes: MetaCyc_GH2C_789_MONOMER

551. MNXR19648_i, EC 3.1.21.2
   an AP(apurinic or apyrimidinic) site created by glycosylic bond cleavage ⇌ AP site removed from DNA  (intracellular)
   Genes: MetaCyc_GH2C_2501_MONOMER

552. AMINOPARATHION-PHOSPHATASE-RXN
   amino-parathion: C10H16NO3PS + H2O ⇌ H(+) + diethylthiophosphate + 4-aminophenol  (intracellular)
   Genes: MetaCyc_GH2C_1495_MONOMER

553. MNXR19860_i, EC 3.4.19.11
   N-acetylmuramoyl-L-ala-D-glu-(L)-meso-diaminopimelic acid -(L)-D-ala + H2O ⇌ meso-diaminopimelic acid-(L)-D-ala + N-acetylmuramoyl-L-ala-D-glu  (intracellular)
   Genes: MetaCyc_GH2C_2472_MONOMER

554. MNXR23438_i
   H2O + 7H-purine ⇌ 2 H(+) + 8-hydroxypurine  (intracellular)

555. MNXR23439_i
   H2O + 8-hydroxypurine ⇌ 6,8-dihydroxypurine  (intracellular)

556. MNXR23436_i
   H2O + hypoxanthine ⇌ 6,8-dihydroxypurine  (intracellular)

557. MNXR63612_i
   H2O + 6,8-dihydroxypurine ⇌ 4 H(+) + urate  (intracellular)

558. R03979, EC 3.1.8.1
   H2O + aryl dialkyl phosphate ⇌ phenol + dialkyl phosphate  (intracellular)
   Genes: MetaCyc_GH2C_1495_MONOMER

559. aryl-sulfate sulfohydrolase, EC 3.1.6.1
   H(+) + phenol + sulfate ⇌ aryl sulfate + H2O  (intracellular)
   Genes: MetaCyc_GH2C_223_MONOMER

560. MNXR23433_i, EC 3.1.8.1
   H2O + parathion-methyl ⇌ 2 H(+) + dimethylthiophosphate + 4-nitrophenolate  (intracellular)
   Genes: MetaCyc_GH2C_1495_MONOMER

561. MNXR20567_i, EC 2.7.1.59
   H(+) + N-acetyl-D-glucosamine 6-phosphate + ADP ⇌ N-acetyl-beta-D-glucosamine + ATP  (intracellular)
   Genes: MetaCyc_GH2C_2473_MONOMER

562. MNXR20312_i
   a protein with oxidized disulfide bonds ⇌ a protein with reduced sulfide groups  (intracellular)
   Genes: MetaCyc_GH2C_218_MONOMER or MetaCyc_GH2C_1459_MONOMER

563. MNXR62348_i, EC 3.4.16.4
   a peptidoglycan dimer (meso-diaminopimelate containing) + 2 H2O ⇌ a peptidoglycan with D,D cross-links (meso-diaminopimelate containing) + 2 D-alanine zwitterion + Undecaprenyl diphosphate  (intracellular)
   Genes: MetaCyc_GH2C_15_MONOMER or MetaCyc_GH2C_2321_MONOMER or MetaCyc_GH2C_2348_MONOMER

564. MNXR62358_i, EC 3.4.16.4
   H(+) + a peptidoglycan with D,D cross-link (E. faecium) + 4 D-alanine zwitterion + Undecaprenyl diphosphate ⇌ 2 a peptidoglycan dimer (E. faeciums) + 3 H2O  (intracellular)
   Genes: MetaCyc_GH2C_15_MONOMER or MetaCyc_GH2C_2321_MONOMER or MetaCyc_GH2C_2348_MONOMER

565. MNXR62357_i, EC 2.4.1.129
   H(+) + a peptidoglycan dimer (E. faeciums) + Undecaprenyl diphosphate ⇌ 2 N-acetylmuramoyl-L-alanyl-D-isoglutaminyl-N-(β-D-asparaginyl)-L-lysyl-D-alanyl-D-alanine-diphosphoundecaprenyl-N-acetylglucosamine  (intracellular)
   Genes: MetaCyc_GH2C_502_MONOMER or MetaCyc_GH2C_1098_MONOMER or MetaCyc_GH2C_1099_MONOMER

566. MNXR62278_i, EC 3.4.16.4
   H(+) + a peptidoglycan with D,D cross-link (S. aureus) + 4 D-alanine zwitterion + Undecaprenyl diphosphate ⇌ 2 a peptidoglycan dimer (S. aureus) + 3 H2O  (intracellular)
   Genes: MetaCyc_GH2C_15_MONOMER or MetaCyc_GH2C_2321_MONOMER or MetaCyc_GH2C_2348_MONOMER

567. MNXR62347_i, EC 2.4.1.129
   H(+) + a peptidoglycan dimer (S. aureus) + Undecaprenyl diphosphate ⇌ 2 undecaprenyldiphospho-N-acetyl-(N-acetylglucosaminyl)muramoyl-L-alanyl-D-isoglutaminyl-(glycyl)5-L-lysyl-D-alanyl-D-alanine  (intracellular)
   Genes: MetaCyc_GH2C_502_MONOMER or MetaCyc_GH2C_1098_MONOMER or MetaCyc_GH2C_1099_MONOMER

568. MNXR19851_i, EC 3.4.16.4
   D-alanine zwitterion + a N-acetylglucosamine--N-acetylmuramyl-(tetrapeptide) pyrophosphoryl-undecaprenol ⇌ a lipid II + H2O  (intracellular)
   Genes: MetaCyc_GH2C_15_MONOMER or MetaCyc_GH2C_2321_MONOMER or MetaCyc_GH2C_2348_MONOMER

569. MNXR62356_i, EC 3.4.16.-
   H(+) + a peptidoglycan tetramer with L,D cross-links (L-lys-D-Asn-L-Lys) + 4 D-alanine zwitterion + Undecaprenyl diphosphate ⇌ 2 a peptidoglycan dimer (tetrapeptide) + 3 H2O  (intracellular)

570. MNXR35070_i, EC 3.4.17.14
   D-alanine zwitterion + UDP-N-acetylmuramoyl-L-alanyl-γ-D-glutamyl-L-lysyl-D-alanine ⇌ UDP-N-acetylmuramoyl-L-alanyl-gamma-D-glutamyl-L-lysyl-D-alanyl-D-alanine(3-) + H2O  (intracellular)

571. MNXR26369_i, EC 6.3.2.10
   H(+) + UDP-N-acetylmuramoyl-L-alanyl-gamma-D-glutamyl-L-lysyl-D-alanyl-D-alanine(3-) + ADP + phosphate ⇌ ATP + D-alanyl-D-alanine + UDP-N-acetylmuramoyl-L-alanyl-D-gamma-glutamyl-L-lysine(3-)  (intracellular)
   Genes: MetaCyc_GH2C_245_MONOMER

572. MNXR36198_i, EC 2.7.8.13
   UDP-N-acetylmuramoyl-L-alanyl-gamma-D-glutamyl-L-lysyl-D-alanyl-D-alanine(3-) + ditrans,octacis-undecaprenyl phosphate ⇌ undecaprenyldiphosphonato-N-acetylmuramoyl-L-alanyl-D-gamma-glutamyl-L-lysyl-D-alanyl-D-alanine + UMP(2-)  (intracellular)
   Genes: MetaCyc_GH2C_1102_MONOMER

573. UDP-N-acetyl-D-glucosamine:undecaprenyl-phosphate N-acetyl-D-glucosamine phosphotransferase, EC 2.7.8.33
   UDP-N-acetyl-alpha-D-glucosamine(2-) + ditrans,octacis-undecaprenyl phosphate ⇌ N-acetyl-D-glucosaminyldiphospho-ditrans,octacis-undecaprenol + UMP(2-)  (intracellular)
   Genes: MetaCyc_GH2C_3162_MONOMER

574. MNXR61617_i, EC 2.7.8.6
   UMP(2-) + α-D-galactosyl-diphosphoundecaprenol ⇌ ditrans,octacis-undecaprenyl phosphate + UDP-alpha-D-galactose  (intracellular)
   Genes: MetaCyc_GH2C_3370_MONOMER

575. MNXR64195_i, EC 2.7.8.-
   a prenyl-P-P-GlcNAc-ManNAc-P-Gro-(P-Gro)m-(Glc)n + peptidoglycan ⇌ a peptidoglycan-P-GlcNAc-ManNAc-P-Gro-(P-Gro)m(Glc)n + ditrans,octacis-undecaprenyl phosphate  (intracellular)

576. MNXR37391_i, EC 2.7.8.13
   ditrans,octacis-undecaprenyl phosphate + UDP-N-acetylmuramoyl-L-alanyl-γ-D-glutamyl-L-lysyl-D-alanine ⇌ N-acetylmuramoyl-L-alanyl-γ-D-glutamyl-L-lysyl- D-alanyl-diphosphoundecaprenol + UMP(2-)  (intracellular)
   Genes: MetaCyc_GH2C_1102_MONOMER

577. MNXR62354_i, EC 2.4.1.227
   H(+) + N-acetylmuramoyl-L-alanyl-D-glutamyl-L-lysyl-D-alanine-diphosphoundecaprenyl-N-acetylglucosamine + UDP ⇌ N-acetylmuramoyl-L-alanyl-γ-D-glutamyl-L-lysyl- D-alanyl-diphosphoundecaprenol + UDP-N-acetyl-alpha-D-glucosamine(2-)  (intracellular)
   Genes: MetaCyc_GH2C_240_MONOMER

578. MNXR62270_i, EC 2.4.1.227
   H(+) + N-acetylglucosamine--N-acetylmuramyl-(pentapeptide) pyrophosphoryl-decaprenol + UDP ⇌ N-acetylmuramoyl-pentapeptide-diphospho-decaprenol + UDP-N-acetyl-alpha-D-glucosamine(2-)  (intracellular)
   Genes: MetaCyc_GH2C_240_MONOMER

579. MNXR62269_i, EC 2.7.8.-
   UDP-N-acetylmuramoyl-L-alanyl-D-glutamyl-6-carboxy-L-lysyl-D-alanyl-D-alanine + trans,octacis-decaprenyl phosphate ⇌ N-acetylmuramoyl-pentapeptide-diphospho-decaprenol + UMP(2-)  (intracellular)
   Genes: MetaCyc_GH2C_1102_MONOMER

580. RXN-14025
   UMP(2-) + H2O ⇌ uridine + phosphate  (intracellular)

581. UDP-N-acetyl-D-mannosamine:N-acetyl-beta-D-glucosaminyldiphosphoundecaprenol beta-1,4-N-acetylmannosaminyltransferase, EC 2.4.1.187
   H(+) + UDP + N-acetyl-beta-D-mannosaminyl-(1->4)-N-acetyl-D-glucosaminyl undecaprenyl diphosphate ⇌ N-acetyl-D-glucosaminyldiphospho-ditrans,octacis-undecaprenol + UDP-N-acetyl-alpha-D-mannosamine  (intracellular)
   Genes: MetaCyc_GH2C_3230_MONOMER

582. MNXR21182_i
   4 H2O + 2 a peptidoglycan dimer (mycobacteria) ⇌ H(+) + a peptidoglycan with D,D cross-links (mycobacteria) + 4 D-alanine zwitterion + ω, mono-trans,octa-cis-decaprenyl diphosphate  (intracellular)
   Genes: MetaCyc_GH2C_2202_MONOMER

583. MNXR21372_i, EC 2.4.1.-
   H(+) + ω, mono-trans,octa-cis-decaprenyl diphosphate + a peptidoglycan dimer (mycobacteria) ⇌ 2 N-acetylglucosamine--N-acetylmuramyl-(pentapeptide) pyrophosphoryl-decaprenol  (intracellular)
   Genes: MetaCyc_GH2C_2202_MONOMER

584. MNXR21181_i
   4 H2O + 2 a peptidoglycan dimer (mycobacteria) ⇌ H(+) + a peptidoglycan with L,D cross-links (mycobacteria) + 4 D-alanine zwitterion + ω, mono-trans,octa-cis-decaprenyl diphosphate  (intracellular)

585. MNXR61525_i, EC 2.4.1.129
   undecaprenyldiphosphonato-N-acetyl-(N-acetylglucosaminyl)muramoyl-L-alanyl-gamma-D-glutamyl-L-lysyl-D-alanyl-D-alanine + peptidoglycan ⇌ peptidoglycan + Undecaprenyl diphosphate  (intracellular)
   Genes: MetaCyc_GH2C_502_MONOMER or MetaCyc_GH2C_1098_MONOMER or MetaCyc_GH2C_1099_MONOMER

586. MNXR61699_i, EC 3.2.1.17
   H2O + peptidoglycan ⇌ N-acetyl-D-glucosamine + a peptidoglycan with cleaved N-acetyl-glucosamine  (intracellular)
   Genes: MetaCyc_GH2C_607_MONOMER or MetaCyc_GH2C_861_MONOMER or MetaCyc_GH2C_1125_MONOMER

587. MNXR63920_i, EC 2.4.1.129
   H(+) + a peptidoglycan dimer (meso-diaminopimelate containing) + Undecaprenyl diphosphate ⇌ 2 N-acetylmuramoyl-L-alanyl-D-glutamyl-meso-2,6-diaminopimelyl-D-alanyl-D-alanine-diphosphoundecaprenyl-N-acetylglucosamine  (intracellular)
   Genes: MetaCyc_GH2C_502_MONOMER or MetaCyc_GH2C_1098_MONOMER or MetaCyc_GH2C_1099_MONOMER

588. MNXR24194_i, EC 5.99.1.-
   a DNA segment ⇌ a DNA segment in reverse orientation  (intracellular)
   Genes: MetaCyc_GH2C_397_MONOMER or MetaCyc_GH2C_1272_MONOMER

589. MNXR62124_i
   (S)-4,5-dihydroxypentane-2,3-dione ⇌ (2R,4S)-2-methyl-2,4-dihydroxydihydrofuran-3-one  (intracellular)

590. MNXR62125_i
   H2O + (2R,4S)-2-methyl-2,4-dihydroxydihydrofuran-3-one ⇌ (2R,4S)-2-methyltetrahydrofuran-2,3,3,4-tetrol  (intracellular)

591. MNXR63871_i
   ADP + single-stranded DNA + phosphate ⇌ a supercoiled duplex DNA + ATP  (intracellular)
   Genes: MetaCyc_GH2C_329_MONOMER or MetaCyc_GH2C_1161_MONOMER or MetaCyc_GH2C_1385_MONOMER or MetaCyc_GH2C_1987_MONOMER or MetaCyc_GH2C_2118_MONOMER or MetaCyc_GH2C_3156_MONOMER or MetaCyc_GH2C_3525_MONOMER

592. beta-Lactamhydrolase, EC 3.5.2.6
   beta-lactam + H2O ⇌ a substituted β-amino acid  (intracellular)
   Genes: MetaCyc_GH2C_651_MONOMER or MetaCyc_GH2C_740_MONOMER or MetaCyc_GH2C_1031_MONOMER or MetaCyc_GH2C_1255_MONOMER or MetaCyc_GH2C_1448_MONOMER or MetaCyc_GH2C_1578_MONOMER or MetaCyc_GH2C_1898_MONOMER or MetaCyc_GH2C_2367_MONOMER or MetaCyc_GH2C_2470_MONOMER or MetaCyc_GH2C_2843_MONOMER or MetaCyc_GH2C_3519_MONOMER

593. MNXR9339_i, EC 3.1.3.73
   H2O + adenosylcobalamin 5'-phosphate ⇌ adenosylcobalamin + phosphate  (intracellular)
   Genes: MetaCyc_GH2C_2300_MONOMER

594. MNXR24087_i, EC 3.1.3.-
   H2O + a protein L-serine phosphate ⇌ a [protein]-L-serine + phosphate  (intracellular)
   Genes: MetaCyc_GH2C_1150_MONOMER

595. MNXR20621_i, EC 1.11.1.7
   2 H2O + 2 a phenoxyl radical of a phenolic donor ⇌ a phenolic donor + hydrogen peroxide  (intracellular)
   Genes: MetaCyc_GH2C_3479_MONOMER

596. MNXR64194_i, EC 2.4.1.52
   a prenyl-P-P-GlcNAc-ManNAc-P-Gro-(P-Gro)m-(Glc)n + UDP ⇌ a prenyl-P-P-GlcNAc-ManNAc-P-Gro-(P-Gro)n + UDP-D-glucose(2-)  (intracellular)

597. MNXR24798_i, EC 2.7.8.12
   a prenyl-P-P-GlcNAc-ManNAc-P-Gro-(P-Gro)n + CDP-glycerol(2-) ⇌ a prenyl-P-P-GlcNAc-ManNAc-P-Gro-(P-Gro)n + CMP  (intracellular)

598. MNXR64193_i, EC 2.7.8.-
   H(+) + 6-O-(1-glycerylphosphonato)-N-acetyl-beta-D-mannosaminyl-(1->4)-N-acetyl-beta-D-glucosaminyl undecaprenyl diphosphate + CMP ⇌ N-acetyl-beta-D-mannosaminyl-(1->4)-N-acetyl-D-glucosaminyl undecaprenyl diphosphate + CDP-glycerol(2-)  (intracellular)

599. MNXR24206_i, EC 2.7.7.-
   an insertion sequence element IS30 ⇌ an insertion sequence IS30 with integrated transposon  (intracellular)
   Genes: MetaCyc_GH2C_304_MONOMER or MetaCyc_GH2C_624_MONOMER or MetaCyc_GH2C_659_MONOMER or MetaCyc_GH2C_673_MONOMER or MetaCyc_GH2C_779_MONOMER or MetaCyc_GH2C_1060_MONOMER or MetaCyc_GH2C_1501_MONOMER or MetaCyc_GH2C_1598_MONOMER or MetaCyc_GH2C_2135_MONOMER or MetaCyc_GH2C_2417_MONOMER or MetaCyc_GH2C_3066_MONOMER or MetaCyc_GH2C_3170_MONOMER or MetaCyc_GH2C_3218_MONOMER or MetaCyc_GH2C_3243_MONOMER

600. RXN-14006
   S-methyl-5-thio-D-ribulose 1-phosphate(2-) ⇌ 1-methylthio-xylulose 5-phosphate: C6H11O7PS  (intracellular)
   Genes: MetaCyc_GH2C_935_MONOMER

601. MNXR20028_i, EC 4.2.99.18
   a 3'-terminal unsaturated sugar + a 5'-phosphopolynucleotide ⇌ a DNA containing abasic site  (intracellular)
   Genes: MetaCyc_GH2C_2204_MONOMER

602. MNXR24138_i, EC 4.2.99.18
   a DNA containing a apyrimidinic site ⇌ a damaged DNA pyrimidine  (intracellular)
   Genes: MetaCyc_GH2C_2204_MONOMER

603. MNXR63918_i, EC 3.1.2.-
   H2O + 3-trans,5-cis-tetradecadienoyl-CoA ⇌ H(+) + CoA + 3-trans,5-cis-tetradecadienoate  (intracellular)

604. MNXR63919_i
   3-trans,5-cis-tetradecadienoyl-CoA ⇌ 2-trans,5-cis-tetradecadienoyl-CoA  (intracellular)

605. MNXR24269_i
   H2O + 2-trans,5-cis-tetradecadienoyl-CoA ⇌ 3-hydroxy-5-cis-tetradecenoyl-CoA  (intracellular)
   Genes: MetaCyc_GH2C_1091_MONOMER or MetaCyc_GH2C_1572_MONOMER or MetaCyc_GH2C_1922_MONOMER or MetaCyc_GH2C_2723_MONOMER

606. MNXR22021_i, EC 3.1.1.1
   H2O + salicyl-6-hydroxy-2-cyclohexene-on-oyl ⇌ H(+) + salicyl alcohol + 6-hydroxy-2-cyclohexen-one-carboxylate  (intracellular)
   Genes: MetaCyc_GH2C_246_MONOMER or MetaCyc_GH2C_3069_MONOMER

607. MNXR22022_i, EC 3.1.1.1
   H2O + benzyl-6-hydroxy-2-cyclohexene-on-oyl ⇌ H(+) + benzyl alcohol + 6-hydroxy-2-cyclohexen-one-carboxylate  (intracellular)
   Genes: MetaCyc_GH2C_246_MONOMER or MetaCyc_GH2C_3069_MONOMER

608. MNXR62209_i, EC 3.1.1.1
   H2O + methyl (-)-jasmonate ⇌ H(+) + methanol + jasmonate  (intracellular)
   Genes: MetaCyc_GH2C_246_MONOMER or MetaCyc_GH2C_3069_MONOMER

609. MNXR21002_i, EC 3.1.1.1
   H(+) + methanol + indole-3-acetate ⇌ methyl indole-3-acetate + H2O  (intracellular)
   Genes: MetaCyc_GH2C_246_MONOMER or MetaCyc_GH2C_3069_MONOMER

610. MNXR24752_i, EC 3.1.1.1
   H(+) + methanol + salicylate ⇌ methyl salicylate + H2O  (intracellular)
   Genes: MetaCyc_GH2C_246_MONOMER or MetaCyc_GH2C_3069_MONOMER

611. MNXR23435_i, EC 3.1.3.1
   ethanol + phosphate ⇌ ethyl phosphate(2-) + H2O  (intracellular)
   Genes: MetaCyc_GH2C_621_MONOMER or MetaCyc_GH2C_1564_MONOMER or MetaCyc_GH2C_2012_MONOMER

612. MNXR22478_i, EC 3.2.1.1
   starch + H2O ⇌ a large-branched glucan  (intracellular)
   Genes: MetaCyc_GH2C_611_MONOMER or MetaCyc_GH2C_686_MONOMER or MetaCyc_GH2C_778_MONOMER or MetaCyc_GH2C_783_MONOMER or MetaCyc_GH2C_785_MONOMER

613. MNXR20666_i, EC 3.1.3.48
   H2O + a protein-L-tyrosine phosphate ⇌ a [protein]-L-tyrosine + phosphate  (intracellular)
   Genes: MetaCyc_GH2C_3431_MONOMER or MetaCyc_GH2C_1817_MONOMER

614. MNXR19561_i, EC 2.7.10.1, 2.7.10.2
   H(+) + ADP + a protein-L-tyrosine phosphate ⇌ ATP + a [protein]-L-tyrosine  (intracellular)
   Genes: MetaCyc_GH2C_3388_MONOMER

615. MNXR62919_i, EC 3.1.3.27
   H2O + phosphatidylglycerophosphate (1-octadecenoyl(9Z), 2-palmitoyl) ⇌ phosphate + 1-18:1-2-16:0-phosphatidylglycerol  (intracellular)
   Genes: MetaCyc_GH2C_3012_MONOMER

616. MNXR61838_i, EC 5.99.1.3
   ATP + double-stranded DNA ⇌ a negatively supercoiled DNA + ADP + phosphate  (intracellular)
   Genes: MetaCyc_GH2C_5_MONOMER or MetaCyc_GH2C_6_MONOMER or MetaCyc_GH2C_1702_MONOMER or MetaCyc_GH2C_1703_MONOMER

617. MNXR20040_i, EC 5.99.1.2
   a negatively supercoiled DNA ⇌ a relaxed DNA  (intracellular)
   Genes: MetaCyc_GH2C_362_MONOMER or MetaCyc_GH2C_1186_MONOMER

618. MNXR62102_i, EC 2.5.1.17
   ATP + cob(I)yrinate a,c-diamide ⇌ adenosylcob(III)yrinate a,c-diamide + triphosphate(4-)  (intracellular)
   Genes: MetaCyc_GH2C_2298_MONOMER or MetaCyc_GH2C_1648_MONOMER

619. MNXR49336_i, EC 5.2.1.8
   peptidylproline (ω = 180) ⇌ peptidylproline (ω = 0)  (intracellular)
   Genes: MetaCyc_GH2C_728_MONOMER

620. MNXR24190_i, EC 6.5.1.-
   a 3' half-tRNA molecule with a hydroxyl on its 5' end ⇌ a ligated tRNA  (intracellular)
   Genes: MetaCyc_GH2C_2850_MONOMER

621. MNXR20475_i, EC 2.7.1.95
   H(+) + a kanamycin-3-phosphate + ADP ⇌ kanamycins + ATP  (intracellular)
   Genes: MetaCyc_GH2C_1011_MONOMER or MetaCyc_GH2C_2622_MONOMER or MetaCyc_GH2C_2846_MONOMER

622. MNXR19906_i, EC 3.4.21.88
   cleaved repressor LexA ⇌ repressor LexA  (intracellular)
   Genes: MetaCyc_GH2C_1320_MONOMER

623. MNXR20792_i
   (S)-4,5-dihydroxypentane-2,3-dione ⇌ (2S,4S)-2-methyl-2,4-dihydroxydihydrofuran-3-one  (intracellular)

624. MNXR20794_i
   H2O + (2S,4S)-2-methyl-2,4-dihydroxydihydrofuran-3-one ⇌ (2S,4S)-2-methyl-2,3,3,4-tetrahydroxytetrahydrofuran  (intracellular)

625. MNXR24096_i, EC 1.14.13.105
   H(+) + 3-isopropenyl-6-oxoheptanoate ⇌ 7-hydroxy-4-isopropenyl-7-methyloxepan-2-one  (intracellular)

626. MNXR24228_i, EC 3.5.1.28
   GlcNAc-1,6-anhMurNAc-L-Ala-γ-D-Glu-DAP-D-Ala + H2O ⇌ N-acetyl-β-D-glucosamine(anhydrous)-N-acetylmuramate + L-alanyl-gamma-D-glutamyl-meso-diaminopimelate-D-alanine  (intracellular)
   Genes: MetaCyc_GH2C_175_MONOMER or MetaCyc_GH2C_221_MONOMER or MetaCyc_GH2C_3239_MONOMER or MetaCyc_GH2C_3301_MONOMER

627. MNXR21330_i, EC 4.2.1.17
   H2O + 4-coumaroyl-CoA ⇌ 3-(4-hydroxyphenyl)-3-hydroxy-propionyl-CoA  (intracellular)
   Genes: MetaCyc_GH2C_1091_MONOMER or MetaCyc_GH2C_1572_MONOMER or MetaCyc_GH2C_1922_MONOMER or MetaCyc_GH2C_2723_MONOMER

628. RXN-14026
   CMP + H2O ⇌ cytidine + phosphate  (intracellular)

629. ATP:1,6-anhydro-N-acetylmuramate 6-phosphotransferase, EC 2.7.1.170
   H2O + 1,6-anhydro-N-acetyl-beta-muramate + ATP ⇌ H(+) + N-acetyl-beta-muramate 6-phosphate + ADP  (intracellular)

630. MNXR24324_i, EC 3.1.13.1
   AMP + RNase II substrate with no poly-A tail ⇌ RNase II poly-A substrate mRNA  (intracellular)
   Genes: MetaCyc_GH2C_2371_MONOMER or MetaCyc_GH2C_3068_MONOMER

631. MNXR19655_i, EC 3.1.22.4
   DNA combined with exogenous DNA to form a recombinational junction ⇌ resolution of recombinational junction formation of two intact strands  (intracellular)
   Genes: MetaCyc_GH2C_2583_MONOMER

632. MNXR63873_i, EC 2.7.7.-
   single-stranded DNA ⇌ a short RNA Segment  (intracellular)
   Genes: MetaCyc_GH2C_2510_MONOMER

633. MNXR2316_i, EC 6.3.3.2
   (6R)-5,10-methenyltetrahydrofolate + ADP + phosphate ⇌ (6S)-5-formyltetrahydrofolate(2-) + ATP  (intracellular)
   Genes: MetaCyc_GH2C_2479_MONOMER

634. MNXR62032_i, EC 5.1.99.1
   (S)-methylmalonyl-CoA ⇌ (R)-methylmalonyl-CoA  (intracellular)
   Genes: MetaCyc_GH2C_2380_MONOMER

635. MNXR36219_i, EC 2.7.1.145
   2'-deoxynucleoside 5'-phosphate (0) + ADP ⇌ ATP + deoxyribonucleoside  (intracellular)
   Genes: MetaCyc_GH2C_21_MONOMER or MetaCyc_GH2C_22_MONOMER

636. MNXR24139_i, EC 3.2.2.23
   an AP(apurinic or apyrimidinic) site created by glycosylic bond cleavage ⇌ a damaged DNA (purine or pyrimidine)  (intracellular)
   Genes: MetaCyc_GH2C_2768_MONOMER

637. MNXR49662_i, EC 3.2.1.4
   cellodextrin ⇌ cellulose + H2O  (intracellular)
   Genes: MetaCyc_GH2C_23_MONOMER or MetaCyc_GH2C_1449_MONOMER or MetaCyc_GH2C_1550_MONOMER or MetaCyc_GH2C_2751_MONOMER

638. MNXR63595_i, EC 2.7.7.63
   AMP + a [lipoyl-carrier protein] N6-lipoyl-L-lysine ⇌ lipoyl-AMP(1-) + lipoylprotein  (intracellular)
   Genes: MetaCyc_GH2C_1835_MONOMER

639. MNXR11325_i, EC 2.7.8.26
   H(+) + GMP(3-) + adenosylcobalamin 5'-phosphate ⇌ adenosylcobinamide-GDP + alpha-ribazole 5'-phosphate(2-)  (intracellular)
   Genes: MetaCyc_GH2C_2301_MONOMER

640. MNXR24841_i, EC 3.2.1.93
   H2O + alpha,alpha-trehalose 6-phosphate(2-) ⇌ beta-D-glucose + beta-D-glucose 6-phosphate(2-)  (intracellular)
   Genes: MetaCyc_GH2C_1706_MONOMER

641. MNXR48354_i, EC 5.4.99.12
   a tRNA pseudouridine38-40 ⇌ a tRNA uridine38-40  (intracellular)
   Genes: MetaCyc_GH2C_1242_MONOMER or MetaCyc_GH2C_171_MONOMER

642. BIOMASS_REACTION
   glycine + L-tyrosine zwitterion + L-aspartate(1-) + L-lysinium(1+) + L-threonine zwitterion + L-isoleucine zwitterion + L-leucine zwitterion + L-valine zwitterion + L-argininium(1+) + L-asparagine zwitterion + glutamate(1-) + L-glutamine zwitterion + L-proline + L-histidine zwitterion + L-alanine zwitterion + L-serine + L-cysteine zwitterion + L-methionine zwitterion + L-phenylalanine + L-tryptophan zwitterion + AMP + GMP(3-) + CMP + UMP(2-) + dAMP + dGMP(2-) + dCMP(2-) + dTMP + glycogen + ATP → ADP + phosphate + biomass  (biomass)

643. Phosphoprotein phosphohydrolase, EC 3.1.3.16
   H2O + a phosphoprotein ⇌ protein polypeptide chain + phosphate  (intracellular)
   Genes: MetaCyc_GH2C_73_MONOMER

644. ATP:protein phosphotransferase, EC 2.7.1.13, 2.7.11.1, 2.7.11.10, 2.7.11.11, 2.7.11.12, 2.7.11.13, 2.7.11.17, 2.7.11.21, 2.7.11.22, 2.7.11.24, 2.7.11.25, 2.7.11.30, 2.7.11.8, 2.7.11.9, 2.7.12.1, 2.7.12.2
   ATP + protein polypeptide chain ⇌ a phosphoprotein + ADP  (intracellular)
   Genes: MetaCyc_GH2C_75_MONOMER or MetaCyc_GH2C_592_MONOMER or MetaCyc_GH2C_3101_MONOMER or MetaCyc_GH2C_1415_MONOMER or MetaCyc_GH2C_2346_MONOMER or MetaCyc_GH2C_3330_MONOMER

645. MNXR63593_i, EC 1.11.1.7
   hydrogen peroxide + 2 Betanidin ⇌ betanidin quinone + 2 H2O + Betanidin  (intracellular)
   Genes: MetaCyc_GH2C_3479_MONOMER

646. MNXR20759_i, EC 5.3.2.5
   H(+) + 5-(methylsulfanyl)-2,3-dioxopentyl phosphate(2-) ⇌ 5-(methylsulfanyl)-2,3-dioxopentyl phosphate(2-)  (intracellular)
   Genes: MetaCyc_GH2C_935_MONOMER

647. MNXR22554_i, EC 3.5.3.1
   H(+) + urea + L-canaline ⇌ L-canavanine + H2O  (intracellular)
   Genes: MetaCyc_GH2C_194_MONOMER